Starch and sucrose metabolism in Sulfurihydrogenibium azorense (strain Az-Fu1 / DSM 15241 / OCM 825)
Subsystem of Path2Models BMID000000140214, a genome-scale metabolic model of Sulfurihydrogenibium azorense (strain Az-Fu1 / DSM 15241 / OCM 825). It holds 10 reactions and 13 genes.
The model assigns no subsystems; reactions are grouped by the KEGG pathway of their KEGG reaction, so a group may be only a fragment of its pathway. Arrows are two-way because the pipeline did not curate directions.

1. alpha-D-Glucose 6-phosphate ketol-isomerase (MNXR35757_i), EC 5.3.1.9
   beta-D-fructofuranose 6-phosphate(2-) <-> alpha-D-glucose 6-phosphate(2-)  (intracellular)
   Genes: SULAZ_0367 or MetaCyc_GHRE_365_MONOMER

2. ATP:alpha-D-glucose 6-phosphotransferase (MNXR14890_i), EC 2.7.1.1, 2.7.1.2
   H(+) + alpha-D-glucose 6-phosphate(2-) + ADP <-> ATP + alpha-D-glucose  (intracellular)
   Genes: SULAZ_1260

3. alpha-D-Glucose 6-phosphate phosphohydrolase (MNXR14892_i), EC 3.1.3.9
   H2O + alpha-D-glucose 6-phosphate(2-) <-> phosphate + alpha-D-glucose  (intracellular)
   Genes: SULAZ_1260

4. alpha-D-Glucose 1-phosphate 1,6-phosphomutase (MNXR34277_i), EC 5.4.2.10, 5.4.2.2, 5.4.2.5, 5.4.2.6, 5.4.2.8
   alpha-D-glucose 6-phosphate(2-) <-> alpha-D-glucose 1-phosphate(2-)  (intracellular)
   Genes: MetaCyc_GHRE_1140_MONOMER

5. UTP:alpha-D-glucose-1-phosphate uridylyltransferase (MNXR37123_i), EC 2.7.7.9
   H(+) + diphosphate(3-) + UDP-D-glucose(2-) <-> H(+) + UTP (3-) + alpha-D-glucose 1-phosphate(2-)  (intracellular)
   Genes: SULAZ_1176 or MetaCyc_GHRE_1175_MONOMER

6. CTP:alpha-D-glucose-1-phosphate cytidylyltransferase (MNXR33817_i), EC 2.7.7.33
   H(+) + diphosphate(3-) + CDP-D-glucose(2-) <-> H(+) + CTP(3-) + alpha-D-glucose 1-phosphate(2-)  (intracellular)
   Genes: SULAZ_1204 or MetaCyc_GHRE_1203_MONOMER

7. UDP-glucose:NAD+ 6-oxidoreductase (MNXR24865_i), EC 1.1.1.22
   H2O + UDP-D-glucose(2-) + 2 NAD(+) <-> 3 H(+) + 2 NADH(2-) + UDP-alpha-D-glucuronate(3-)  (intracellular)
   Genes: SULAZ_0327 or MetaCyc_GHRE_325_MONOMER

8. 1,4-(1,3;1,4)-beta-D-Glucan 4-glucanohydrolase (MNXR35779_i), EC 3.2.1.4, 3.2.1.91
   H2O + Cellulose <-> cellobiose + Cellulose  (intracellular)
   Genes: SULAZ_1375

9. UDP-glucose:glycogen 4-alpha-D-glucosyltransferase (MNXR59419_i), EC 2.4.1.12
   UDP + Cellulose <-> UDP-D-glucose(2-) + Cellulose  (intracellular)
   Genes: SULAZ_1378

10. ADP-glucose:1,4-alpha-D-glucan 4-alpha-D-glucosyltransferase (MNXR59368_i), EC 2.4.1.21
   linear maltodextrin + ADP <-> ADP-D-glucose + linear maltodextrin  (intracellular)
   Genes: SULAZ_1598

Genes: SULAZ_0367, MetaCyc_GHRE_365_MONOMER, SULAZ_1260, SULAZ_1176, MetaCyc_GHRE_1175_MONOMER, SULAZ_0327, MetaCyc_GHRE_325_MONOMER, SULAZ_1375, SULAZ_1378, SULAZ_1204, MetaCyc_GHRE_1203_MONOMER, SULAZ_1598, MetaCyc_GHRE_1140_MONOMER